. (ModelSEED/MicrobiomeNotebooks): Exchange and demand reactions
Organism: Eggerthella lenta DSM 2243
84 reactions.

Boundary reactions, extracellular, both ways: Phosphate; Formate; Gly-Cys; H2; Riboflavin; Fe-enterochlin; Mg; D-Lactate; Calomide; XAN; Cu2+; L-Methionine S-oxide; Sulfate; Ethanol; BIOT; PAN; O2; L-Lysine; Allantoin; Uracil; PPi; K+; Spermidine; L-Alanine; BET; L-Arginine; DMSO; Fe2+; Phosphonate; fe3; L-Tryptophan; Mn2+; Pyruvate; Methane; D-Alanine; Pb; L-Glutamine; Glycine; Cd2+; Glycerol-3-phosphate; Heme; Enterobactin; Zn2+; n-Butanol; Hg2+; Cl-; Acetate; CO2; H2S; Citrate; Ornithine; Folate; GABA; Nitrate; L-Glutamate; Propionate; Choline; Ni2+; Oxalate; Thiamin; Putrescine; H+; Ectoine; Methyl sulfide; D-Methionine; H2S2O3; Na+; Acetaldehyde; Cytosine; H2O; Sulfite; Nitrite; L-Proline; Molybdate; Cbl; Vitamin B12; NH3; L-Methionine; Tetrathionate; L-methionine R-oxide; Co2+.
Boundary reactions, cytosol, leaves the system: p-Cresol; 5'-Deoxyadenosine; Biomass.